One subsystem of GCA_900537995.1 (dienerlab/2026_strain_course), a genome-scale metabolic model of an organism or community that the file does not name: 15 reactions and 7 genes.

1. L-Leucine:2-oxoglutarate aminotransferase, EC 2.6.1.42
   2-Oxoglutarate + L-Leucine <-> L-Glutamate + 4MOP  (cytosol)
   Genes: LR027880_1_858
   KEGG R01090; MetaNetX MNXR96229

2. L-Valine:2-oxoglutarate aminotransferase, EC 2.6.1.42
   2-Oxoglutarate + L-Valine <-> L-Glutamate + 3-Methyl-2-oxobutanoate  (cytosol)
   Genes: LR027880_1_858
   KEGG R01214; MetaNetX MNXR96230

3. L-Isoleucine:2-oxoglutarate aminotransferase, EC 2.6.1.42
   2-Oxoglutarate + L-Isoleucine <-> L-Glutamate + 3MOP  (cytosol)
   Genes: LR027880_1_858
   KEGG R02199; MetaNetX MNXR96228

4. 2,3-Dihydroxy-3-methylbutanoate hydro-lyase, EC 4.2.1.9
   2,3-Dihydroxy-isovalerate -> H2O + 3-Methyl-2-oxobutanoate  (cytosol)
   Genes: LR027880_1_2872 or LR027880_1_3682
   KEGG R01209; MetaNetX MNXR106867

5. (R)-2,3-Dihydroxy-3-methylbutanoate hydro-lyase, EC 4.2.1.9
   (2R)-2,3-dihydroxy-3-methylbutanoate -> H2O + 3-Methyl-2-oxobutanoate  (cytosol)
   Genes: LR027880_1_2872 or LR027880_1_3682

6. pyruvate:pyruvate acetaldehydetransferase (decarboxylating), EC 2.2.1.6
   H+ + 2 Pyruvate -> CO2 + ALCTT  (cytosol)
   Genes: LR027880_1_2871 or LR027880_1_781 or LR027880_1_918
   KEGG R00006; MetaNetX MNXR106335

7. 2-Acetolactate pyruvate-lyase (carboxylating), EC 2.2.1.6
   ALCTT + TPP <-> Pyruvate + 2-Hydroxyethyl-ThPP  (cytosol)
   Genes: LR027880_1_2871 or LR027880_1_781 or LR027880_1_918
   KEGG R03050; MetaNetX MNXR107912

8. pyruvate:thiamin diphosphate acetaldehydetransferase (decarboxylating), EC 2.2.1.6
   H+ + Pyruvate + TPP -> CO2 + 2-Hydroxyethyl-ThPP  (cytosol)
   Genes: LR027880_1_2871 or LR027880_1_781 or LR027880_1_918
   KEGG R00014; MetaNetX MNXR102428

9. (S)-2-Aceto-2-hydroxybutanoate pyruvate-lyase (carboxylating), EC 2.2.1.6
   2-Hydroxyethyl-ThPP + 2-Oxobutyrate <-> TPP + 2-Aceto-2-hydroxybutanoate  (cytosol)
   Genes: LR027880_1_2871 or LR027880_1_781 or LR027880_1_918

10. (S)-2-Acetolactate pyruvate-lyase (carboxylating), EC 2.2.1.6
   TPP + (2S)-2-hydroxy-2-methyl-3-oxobutanoate <-> Pyruvate + 2-Hydroxyethyl-ThPP  (cytosol)
   Genes: LR027880_1_2871 or LR027880_1_781 or LR027880_1_918

11. pyruvate:2-oxobutanoate acetaldehydetransferase (decarboxylating), EC 2.2.1.6
   H+ + Pyruvate + 2-Oxobutyrate -> CO2 + 2-Aceto-2-hydroxybutanoate  (cytosol)
   Genes: LR027880_1_2871 or LR027880_1_781 or LR027880_1_918

12. ketol-acid reductoisomerase (2-Acetolactate), EC 1.1.1.86
   H+ + NADPH + 2-Aceto-2-hydroxybutanoate <-> NADP + 2,3-Dihydroxy-3-methylvalerate  (cytosol)
   Genes: LR027880_1_1765

13. (R)-2,3-Dihydroxy-3-methylpentanoate hydro-lyase, EC 4.2.1.9
   2,3-Dihydroxy-3-methylvalerate -> H2O + 3MOP  (cytosol)
   Genes: LR027880_1_2872 or LR027880_1_3682

14. dihydroxy-acid dehydratase (2,3-dihydroxy-3-methylpentanoate), EC 4.2.1.9
   2,3-Dihydroxy-3-methylvalerate -> H2O + (R)-2-Oxo-3-methylpentanoate  (cytosol)
   Genes: LR027880_1_2872 or LR027880_1_3682

15. pyruvate:pyruvate acetaldehydetransferase (decarboxylating), EC 2.2.1.6
   H+ + 2 Pyruvate -> CO2 + (2S)-2-hydroxy-2-methyl-3-oxobutanoate  (cytosol)
   Genes: LR027880_1_2871 or LR027880_1_781 or LR027880_1_918

Subsystem: L-isoleucine biosynthesis IV